Eubacterium_SEED_model (itsamit/BovineGut): Methane metabolism
Organism: an organism or community that the file does not name
3 reactions and 7 genes.
The model file names no subsystems; reactions are grouped by the subsystem or pathway that their identifiers have in BiGG, VMH, KEGG or MetaCyc, so a group may be only a fragment of its pathway.

- ATP + D-fructose-6-phosphate <-> ADP + H+ + D-fructose-1,6-bisphosphate in the cytosol_0. ATP:D-fructose-6-phosphate 1-phosphotransferase (EC 2.7.1.11), encoded by fig|6666666.1032887.peg.3004 or fig|6666666.1032887.peg.1574 or fig|6666666.1032887.peg.3911.
- H2O + D-fructose-1,6-bisphosphate -> Phosphate + D-fructose-6-phosphate in the cytosol_0. D-Fructose-1,6-bisphosphate 1-phosphohydrolase (EC 3.1.3.11), encoded by fig|6666666.1032887.peg.586 or fig|6666666.1032887.peg.2665.
- D-fructose-1,6-bisphosphate <-> Glycerone-phosphate + Glyceraldehyde3-phosphate in the cytosol_0. D fructose 1 6 bisphosphate D glyceraldehyde 3 phosphate lyase glycerone phosphate forming (EC 4.1.2.13), encoded by fig|6666666.1032887.peg.2566 or fig|6666666.1032887.peg.2882.

Genes: fig|6666666.1032887.peg.3004, fig|6666666.1032887.peg.1574, fig|6666666.1032887.peg.3911, fig|6666666.1032887.peg.586, fig|6666666.1032887.peg.2665, fig|6666666.1032887.peg.2566, fig|6666666.1032887.peg.2882